Fatty acid biosynthesis in Ehrlichia chaffeensis str. Heartland
Subsystem of 1249651.3 (emmamglass/PATHGENN), a genome-scale metabolic model of Ehrlichia chaffeensis str. Heartland. It holds 37 reactions and 7 genes.
The model file names no subsystems; reactions are grouped by the subsystem or pathway that their identifiers have in BiGG, VMH, KEGG or MetaCyc, so a group may be only a fragment of its pathway.
The model names genes by KEGG entries, such as ech:ECH_0974. These are probably homologs, not this organism's own genes.

reaction | equation | compartment | EC | gene rule | PMID
C-acyltransferase(decarboxylating, oxoacyl- and enoyl-reducing) | Myristoyl-ACP + NAD <=> (2E)-Tetradecenoyl-[acp] + NADH + 2 H+ | cytosol | 1.3.1.9, 2.3.1.86 | ech:ECH_0974 or echa:ECHHL_0720 | -
Fatty-Acid Synthase | HMA <=> H2O + (2E)-Tetradecenoyl-[acp] | cytosol | 2.3.1.85, 2.3.1.86, 4.2.1.59 | ech:ECH_1073 | -
C-acyltransferase(decarboxylating, oxoacyl- and enoyl-reducing and | NADP + Myristoyl-ACP <=> NADPH + 2 H+ + (2E)-Tetradecenoyl-[acp] | cytosol | 1.3.1.10, 2.3.1.85 | echa:ECHHL_0720 | -
(3R)-3-Hydroxypalmitoyl-[acyl-carrier-protein]:NADP+ oxidoreductase | R-3-hydroxypalmitoyl-acyl-carrierprotein- + NADP + 2 H+ <=> 3-oxohexadecanoyl-acp + NADPH | cytosol | 1.1.1.100, 2.3.1.85, 2.3.1.86 | lpak:GDS87_09945 or ech:ECH_0669 | -
3-oxoacyl-[acyl-carrier-protein] synthase | Myristoyl-ACP + Malonyl-acyl-carrierprotein- <=> CO2 + 3-oxohexadecanoyl-acp + ACP | cytosol | 2.3.1.179, 2.3.1.180, 2.3.1.41 | ech:ECH_0882 | -
FabD | Malonyl-CoA + ACP + H+ <=> Malonyl-acyl-carrierprotein- + CoA | cytosol | 2.3.1.39, 2.3.1.85, 2.3.1.86 | ech:ECH_0227 | -
3-oxo-hexanoyl-[acyl-carrier protein] synthase | Butyryl-ACP + Malonyl-acyl-carrierprotein- <=> CO2 + 3-Oxohexanoyl-[acp] + ACP | cytosol | 2.3.1.179, 2.3.1.180, 2.3.1.41 | ech:ECH_0882 | -
3-Hydroxyhexanoyl-[Acyl-Carrier Protein] Reductase | D-3-Hydroxyhexanoyl-[acp] + NADP <=> 3-Oxohexanoyl-[acp] + NADPH | cytosol | 1.1.1.100, 2.3.1.85, 2.3.1.86 | lpak:GDS87_09945 or ech:ECH_0669 | -
3-oxo-decanoyl-[acyl-carrier protein] synthase | Octanoyl-ACP + Malonyl-acyl-carrierprotein- <=> CO2 + 3-oxodecanoyl-acp + ACP | cytosol | 2.3.1.179, 2.3.1.180, 2.3.1.41 | ech:ECH_0882 | -
(3R)-3-Hydroxydecanoyl-[acyl-carrier-protein]:NADP+ oxidoreductase | (R)-3-Hydroxydecanoyl-[acyl-carrier protein] + NADP <=> 3-oxodecanoyl-acp + NADPH + H+ | cytosol | 1.1.1.100, 2.3.1.85, 2.3.1.86 | lpak:GDS87_09945 or ech:ECH_0669 | -
Beta-Ketoacyl-Acp Synthetase | Dodecanoyl-ACP + Malonyl-acyl-carrierprotein- <=> CO2 + 3-oxotetradecanoyl-acp + ACP | cytosol | 2.3.1.179, 2.3.1.180, 2.3.1.41 | ech:ECH_0882 | -
3-Oxo-Meristoyl-[Acyl-Carrier Protein] Reductase | HMA + NADP <=> 3-oxotetradecanoyl-acp + NADPH | cytosol | 1.1.1.100, 2.3.1.85, 2.3.1.86 | lpak:GDS87_09945 or ech:ECH_0669 | -
3-oxo-octanoyl-[acyl-carrier protein] synthase | H+ + Hexanoyl-ACP + Malonyl-acyl-carrierprotein- <=> CO2 + 3-oxooctanoyl-acp + ACP | cytosol | 2.3.1.179, 2.3.1.180, 2.3.1.41 | ech:ECH_0882 | -
(3R)-3-Hydroxyoctanoyl-[acyl-carrier-protein]:NADP+ oxidoreductase | (R)-3-Hydroxyoctanoyl-[acyl-carrier protein] + NADP <=> 3-oxooctanoyl-acp + NADPH + H+ | cytosol | 1.1.1.100, 2.3.1.85, 2.3.1.86 | lpak:GDS87_09945 or ech:ECH_0669 | -
Acetoacetyl-[Acyl-Carrier Protein] Synthase | Acetyl-ACP + Malonyl-acyl-carrierprotein- <=> CO2 + Acetoacetyl-ACP + ACP | cytosol | 2.3.1.179, 2.3.1.180, 2.3.1.41 | ech:ECH_0882 | -
(3R)-3-Hydroxybutanoyl-[acyl-carrier protein]:NADP+ oxidoreductase | (R)-3-Hydroxybutanoyl-[acyl-carrier protein] + NADP <=> Acetoacetyl-ACP + NADPH | cytosol | 1.1.1.100, 2.3.1.85, 2.3.1.86 | lpak:GDS87_09945 or ech:ECH_0669 | -
3-oxo-dodecanoyl-[acyl-carrier protein] synthase | Decanoyl-ACP + Malonyl-acyl-carrierprotein- <=> CO2 + 3-oxododecanoyl-acp + ACP | cytosol | 2.3.1.179, 2.3.1.180, 2.3.1.41 | ech:ECH_0882 | -
3-Oxo-Dodecanoyl-[Acyl-Carrier Protein] Reductase | D-3-Hydroxydodecanoyl-[acp] + NADP <=> 3-oxododecanoyl-acp + NADPH | cytosol | 1.1.1.100, 2.3.1.85, 2.3.1.86 | lpak:GDS87_09945 or ech:ECH_0669 | -
3-Oxoacyl-[Acyl-Carrier-Protein] Synthase Homolog | H+ + hexadecanoyl-acp + Malonyl-acyl-carrierprotein- <=> 3-Oxostearoyl-[acp] + CO2 + ACP | cytosol | 2.3.1.-, 2.3.1.179, 2.3.1.41 | ech:ECH_0882 | -
Fatty-Acid Synthase | (R)-3-Hydroxyoctanoyl-[acyl-carrier protein] <=> H2O + (2E)-Octenoyl-[acp] | cytosol | 2.3.1.85, 2.3.1.86, 4.2.1.58 | ech:ECH_1073 | -
Trans Oct-2-Enoyl-[Acp] Reductase | Octanoyl-ACP + NAD <=> (2E)-Octenoyl-[acp] + NADH + H+ | cytosol | 1.3.1.9, 2.3.1.86 | ech:ECH_0974 or echa:ECHHL_0720 | -
Enoyl-[Acyl-Carrier-Protein] Reductase (Nadph) (N-C8:0) | NADPH + H+ + (2E)-Octenoyl-[acp] <=> NADP + Octanoyl-ACP | cytosol | 1.3.1.10, 1.3.1.39, 2.3.1.85 | echa:ECHHL_0720 | -
Fatty-Acid Synthase | D-3-Hydroxyhexanoyl-[acp] <=> H2O + (2E)-Hexenoyl-[acp] | cytosol | 2.3.1.85, 2.3.1.86, 4.2.1.58 | ech:ECH_1073 | -
Trans Hex-2-Enoyl-[Acp]-Reductase | Hexanoyl-ACP + NAD <=> (2E)-Hexenoyl-[acp] + NADH + H+ | cytosol | 1.3.1.9, 2.3.1.86 | ech:ECH_0974 or echa:ECHHL_0720 | -
Enoyl-[Acyl-Carrier-Protein] Reductase (Nadph) (N-C6:0) | NADPH + H+ + (2E)-Hexenoyl-[acp] <=> NADP + Hexanoyl-ACP | cytosol | 1.3.1.10, 1.3.1.39, 2.3.1.85 | echa:ECHHL_0720 | -
Fatty-Acid Synthase | (R)-3-Hydroxydecanoyl-[acyl-carrier protein] <=> H2O + H+ + (2E)-Decenoyl-[acp] | cytosol | 2.3.1.85, 2.3.1.86, 4.2.1.58 | ech:ECH_1073 | -
2enoyl-acp reductase (c10:0) | Decanoyl-ACP + NAD <=> (2E)-Decenoyl-[acp] + NADH + 2 H+ | cytosol | 1.3.1.9, 2.3.1.86 | ech:ECH_0974 or echa:ECHHL_0720 | -
Enoyl-[Acyl-Carrier-Protein] Reductase (Nadph) (N-C10:0) | NADPH + 2 H+ + (2E)-Decenoyl-[acp] <=> NADP + Decanoyl-ACP | cytosol | 1.3.1.10, 2.3.1.85 | echa:ECHHL_0720 | -
Crotonoyl-[Acyl-Carrier-Protein] Hydratase | (R)-3-Hydroxybutanoyl-[acyl-carrier protein] <=> H2O + But-2-enoyl-[acyl-carrier protein] | cytosol | 4.2.1.58 | ech:ECH_1073 | -
2enoyl-acp reductase (c4:0) | Butyryl-ACP + NAD <=> But-2-enoyl-[acyl-carrier protein] + NADH + 2 H+ | cytosol | 1.3.1.9, 2.3.1.86 | ech:ECH_0974 or echa:ECHHL_0720 | -
Enoyl-[Acyl-Carrier-Protein] Reductase (Nadph) (N-C4:0) | NADPH + 2 H+ + But-2-enoyl-[acyl-carrier protein] <=> NADP + Butyryl-ACP | cytosol | 1.3.1.10 | echa:ECHHL_0720 | -
Fatty-Acid Synthase | D-3-Hydroxydodecanoyl-[acp] <=> H2O + (2E)-Dodecenoyl-[acp] | cytosol | 2.3.1.85, 2.3.1.86, 4.2.1.58 | ech:ECH_1073 | -
Trans Dodec-2-Enoyl-[Acp] Reductase | Dodecanoyl-ACP + NAD <=> (2E)-Dodecenoyl-[acp] + NADH + 2 H+ | cytosol | 1.3.1.9, 2.3.1.86 | ech:ECH_0974 or echa:ECHHL_0720 | -
Enoyl-[Acyl-Carrier-Protein] Reductase (Nadph) (N-C12:0) | NADPH + 2 H+ + (2E)-Dodecenoyl-[acp] <=> NADP + Dodecanoyl-ACP | cytosol | 1.3.1.10, 1.3.1.39, 2.3.1.85 | echa:ECHHL_0720 | -
Fatty-Acid Synthase | 2 H+ + R-3-hydroxypalmitoyl-acyl-carrierprotein- <=> H2O + (2E)-Hexadecenoyl-[acp] | cytosol | 2.3.1.85, 2.3.1.86, 4.2.1.61 | ech:ECH_1073 | -
2enoyl-acp reductase (c16:0) | hexadecanoyl-acp + NAD <=> (2E)-Hexadecenoyl-[acp] + NADH + H+ | cytosol | 1.3.1.9, 2.3.1.86 | ech:ECH_0974 or echa:ECHHL_0720 | -
Hexadecanoyl-[Acyl-Carrier Protein:Malonyl-Coa | NADPH + H+ + (2E)-Hexadecenoyl-[acp] <=> NADP + hexadecanoyl-acp | cytosol | 1.3.1.10, 2.3.1.85 | echa:ECHHL_0720 | -